Two-component system - Shewanella sp. WE21
KEGG pathway shew02020
Organism: Shewanella sp. WE21 (Prokaryotes > Bacteria > other Gammaproteobacteria > Shewanella)
Derived from the reference map by orthology, which does not show that the pathway is active here.
Class: Environmental Information Processing > Signal transduction

[Interactions and regulation (reference wiring, genes placed by orthology)]
- Orthophosphate is linked to phoR (relation type not given).
- phoR activates phoB by phosphorylation.
- phoB induces expression of CKQ84_12190 [ALP].
- Nitrate/Nitrite is linked to CKQ84_04250 [narQ] (relation type not given).
- CKQ84_04250 [narQ] activates CKQ84_04255 [narP] by phosphorylation.
- CKQ84_04255 [narP] induces expression of fdnG/CKQ84_08700 [fdnG].
- Magnesium cation is linked to CKQ84_06960 [phoQ]/CKQ84_21365 [phoQ] (relation type not given).
- CKQ84_06960 [phoQ]/CKQ84_21365 [phoQ] activates CKQ84_06955 [phoP]/CKQ84_21360 [phoP] by phosphorylation.
- Polymyxin B is linked to CKQ84_06960 [phoQ]/CKQ84_21365 [phoQ] (relation type not given).
- Potassium cation is linked to CKQ84_06910 [envZ] (relation type not given).
- CKQ84_06910 [envZ] activates CKQ84_06905 [ompR] by phosphorylation.
- CKQ84_06905 [ompR] induces expression of CKQ84_23290 [ompF].
- CKQ84_09575 [cpxA] activates CKQ84_09580 [cpxR]/CKQ84_20410 [cpxR] by phosphorylation.
- D-Glucose is linked to the complex of CKQ84_17175 [rcsC] + CKQ84_16010 [rcsF] (relation type not given).
- csrA induces expression of CKQ84_14070 [barA].
- CKQ84_14070 [barA] activates CKQ84_17565 [uvrY] by phosphorylation.
- CKQ84_06585 [evgS] activates CKQ84_06580 [evgA] by phosphorylation.
- L-Noradrenaline/L-Adrenaline activates CKQ84_18210 [qseC].
- CKQ84_18210 [qseC] activates CKQ84_18205 [qseB] by phosphorylation.
- CKQ84_18205 [qseB] induces expression of CKQ84_15360 [fliC]/CKQ84_15365 [fliC], CKQ84_15495 [fliA] and CKQ84_00910 [motA]/CKQ84_21675 [motA].
- Potassium cation activates CKQ84_18315 [kdpD].
- CKQ84_18315 [kdpD] activates CKQ84_08480 [kdpE]/CKQ84_18320 [kdpE] by phosphorylation.
- CKQ84_08480 [kdpE]/CKQ84_18320 [kdpE] induces expression of kdpB and CKQ84_18305 [kdpC].
- CKQ84_10115 [desK] activates CKQ84_10110 [desR] by phosphorylation.
- CKQ84_00520 [glnD] activates CKQ84_02105 [glnB].
- CKQ84_02105 [glnB] activates CKQ84_09610 [glnL].
- CKQ84_09610 [glnL] activates CKQ84_09605 [glnG] by phosphorylation.
- CKQ84_09605 [glnG] induces expression of glnA/CKQ84_01960 [glnA]/CKQ84_19580 [glnA].
- Nitrogen is linked to CKQ84_09610 [glnL] (relation type not given).
- Succinate/(S)-Malate/L-Aspartate is linked to CKQ84_16195 [dctB] (relation type not given).
- CKQ84_16195 [dctB] activates CKQ84_16190 [dctD] by phosphorylation.
- CKQ84_11570 [rpoN] induces expression of CKQ84_05385 [pilA].
- L-Noradrenaline/L-Adrenaline is linked to CKQ84_18210 [qseC] (relation type not given).
- The complex of CKQ84_15510 [cheA]/CKQ84_20145 [cheA] + CKQ84_01380 [aer] group (CKQ84_01380 [aer], CKQ84_04625 [aer], CKQ84_14585 [aer], CKQ84_01345 [mcp], CKQ84_01905 [mcp], CKQ84_02065 [mcp], CKQ84_02375 [mcp], CKQ84_02585 [mcp], CKQ84_02755 [mcp], CKQ84_02900 [mcp], CKQ84_03045 [mcp], CKQ84_03125 [mcp], CKQ84_03530 [mcp], CKQ84_03755 [mcp], CKQ84_03970 [mcp], CKQ84_04380 [mcp], CKQ84_06330 [mcp], CKQ84_06485 [mcp], CKQ84_06915 [mcp], CKQ84_09645 [mcp], CKQ84_09685 [mcp], CKQ84_11125 [mcp], CKQ84_12620 [mcp], CKQ84_14700 [mcp], CKQ84_15150 [mcp], CKQ84_16645 [mcp], CKQ84_16675 [mcp], CKQ84_18105 [mcp], CKQ84_20135 [mcp], CKQ84_20165 [mcp], CKQ84_20620 [mcp], CKQ84_21680 [mcp], CKQ84_22555 [mcp]) + CKQ84_15530 [cheW]/CKQ84_15535 [cheW]/CKQ84_20140 [cheW] activates CKQ84_04795 [cheY]/CKQ84_15500 [cheY]/CKQ84_20150 [cheY], CKQ84_15515 [cheB]/CKQ84_20120 [cheB] and CKQ84_13875 [cheV] group (CKQ84_13875 [cheV], CKQ84_15295 [cheV], CKQ84_16325 [cheV], CKQ84_17365 [cheV]) by phosphorylation.
- CKQ84_15515 [cheB]/CKQ84_20120 [cheB] inhibits CKQ84_01380 [aer] group by demethylation.
- CKQ84_15300 [cheR]/CKQ84_20130 [cheR] activates CKQ84_01380 [aer] group by methylation.
- Colistin (INN)/Polymyxin B (INN) is linked to CKQ84_03510 [parS] (relation type not given).
- Tetrathionate is linked to CKQ84_04360 [ttrS]/CKQ84_10685 [ttrS] (relation type not given).
- CKQ84_04360 [ttrS]/CKQ84_10685 [ttrS] activates CKQ84_04355 [ttrR]/CKQ84_10680 [ttrR] by phosphorylation.
- CKQ84_04355 [ttrR]/CKQ84_10680 [ttrR] induces expression of CKQ84_04375 [ttrA], CKQ84_04365 [ttrB] and CKQ84_04370 [ttrC].
- CKQ84_15390 [flrA] induces expression of CKQ84_15395 [flrB].
- CKQ84_15395 [flrB] activates CKQ84_15400 [flrC] by phosphorylation.
- CKQ84_11570 [rpoN] induces expression of CKQ84_15395 [flrB].
- Pyruvate activates CKQ84_23105 [btsS].
- CKQ84_23105 [btsS] activates CKQ84_23110 [btsR] by phosphorylation.
- Pyruvate activates CKQ84_08495 [pyrS].
- CKQ84_08495 [pyrS] activates CKQ84_08500 [pyrR] by phosphorylation.
- CKQ84_08500 [pyrR] induces expression of CKQ84_08505 [oxlT].
- CKQ84_10600 [regB] activates CKQ84_10605 [regA] by phosphorylation.
- CKQ84_10605 [regA] induces expression of petA, CKQ84_04505 [CYTB], CKQ84_04500 [CYC1], ccoN, ccoO, CKQ84_19745 [ccoQ], ccoP, CKQ84_02870 [cydA]/CKQ84_15135 [cydA]/CKQ84_18650 [cydA], cydB and CKQ84_15145 [cydX]/CKQ84_18660 [cydX].
- CKQ84_20155 [hsbR] inhibits CKQ84_20160 [hsbA] by phosphorylation.
- CKQ84_20160 [hsbA] inhibits flgM.
- flgM inhibits CKQ84_15495 [fliA].

[Genes]
- phoR (CKQ84_00815): two-component system sensor histidine kinase PhoR [K07636; EC 2.7.13.3]
- phoB (CKQ84_00820): phosphate regulon transcriptional regulatory protein PhoB [K07657]
- CKQ84_12190: alkaline phosphatase [K01077; EC 3.1.3.1]
- CKQ84_03920: alkaline phosphatase [K01113; EC 3.1.3.1]
- CKQ84_00810: phosphate-binding protein [K02040]
- CKQ84_06960: ATP-binding protein [K07637; EC 2.7.13.3]
- CKQ84_21365: ATP-binding protein [K07637; EC 2.7.13.3]
- CKQ84_06955: DNA-binding response regulator [K07660]
- CKQ84_21360: DNA-binding response regulator [K07660]
- CKQ84_06910: two-component system sensor histidine kinase EnvZ [K07638; EC 2.7.13.3]
- CKQ84_06905: two-component system response regulator OmpR [K07659]
- CKQ84_23290: porin [K09476]
- CKQ84_09575: two-component sensor histidine kinase [K07640; EC 2.7.13.3]
- CKQ84_09580: DNA-binding response regulator [K07662]
- CKQ84_20410: DNA-binding response regulator [K07662]
- CKQ84_06740: efflux transporter periplasmic adaptor subunit [K07798]
- CKQ84_06745: CusA/CzcA family heavy metal efflux RND transporter [K07787]
- CKQ84_18210: two-component sensor histidine kinase [K07645; EC 2.7.13.3]
- CKQ84_18205: DNA-binding response regulator [K07666]
- CKQ84_15360: flagellin FliC [K02406]
- CKQ84_15365: flagellin FliC [K02406]
- CKQ84_15495: RNA polymerase sigma factor FliA [K02405]
- CKQ84_00910: flagellar motor protein PomA [K02556]
- CKQ84_21675: chemotaxis protein MotA [K02556]
- CKQ84_18315: sensor histidine kinase [K07646; EC 2.7.13.3]
- CKQ84_08480: DNA-binding response regulator [K07667]
- CKQ84_18320: DNA-binding response regulator [K07667]
- kdpB (CKQ84_18300): K(+)-transporting ATPase subunit B [K01547; EC 7.2.2.6]
- CKQ84_18305: potassium-transporting ATPase subunit C [K01548]
- CKQ84_04285: two-component system response regulator ArcA [K07773]
- CKQ84_06815: cytochrome B [K02259; EC 1.17.99.9]
- CKQ84_07730: chromosomal replication initiator protein DnaA [K02313]
- CKQ84_03510: two-component sensor histidine kinase [K18072; EC 2.7.13.3]
- CKQ84_09865: anaerobic C4-dicarboxylate transporter [K07792]
- CKQ84_03825: NAD-dependent malic enzyme [K00027; EC 1.1.1.38]
- CKQ84_08575: ABC transporter [K09697; EC 7.2.2.4]
- CKQ84_08570: transporter [K09696]
- CKQ84_23105: sensor histidine kinase [K27882; EC 2.7.13.3]
- CKQ84_23110: two-component system response regulator YehT [K27883]
- CKQ84_08495: sensor histidine kinase [K27884; EC 2.7.13.3]
- CKQ84_08500: DNA-binding response regulator [K27885]
- CKQ84_08505: oxalate/formate antiport family MFS transporter [K08177]
- CKQ84_04250: nitrate/nitrite two-component system sensor histidine kinase NarQ [K07674; EC 2.7.13.3]
- CKQ84_04255: DNA-binding response regulator [K07685]
- CKQ84_08700: sulfate ABC transporter substrate-binding protein [K08348; EC 1.17.5.3]
- fdnG (CKQ84_08705): formate dehydrogenase-N subunit alpha [K08348; EC 1.17.5.3]
- CKQ84_16010: hypothetical protein [K06080]
- CKQ84_17175: hypothetical protein [K07677; EC 2.7.13.3]
- CKQ84_09735: DNA-binding response regulator [K07687]
- CKQ84_17170: DNA-binding response regulator [K07687]
- CKQ84_14070: two-component sensor histidine kinase BarA [K07678; EC 2.7.13.3]
- CKQ84_17565: two-component system response regulator UvrY [K07689]
- csrA (CKQ84_14425): carbon storage regulator [K03563]
- CKQ84_06585: histidine kinase [K07679; EC 2.7.13.3]
- CKQ84_06580: DNA-binding response regulator [K07690]
- CKQ84_20240: class C beta-lactamase [K01467; EC 3.5.2.6]
- CKQ84_10115: sensor histidine kinase [K07778; EC 2.7.13.3]
- CKQ84_10110: DNA-binding response regulator [K07693]
- CKQ84_06670: fimbrial assembly protein [K07347]
- CKQ84_17165: hypothetical protein [K07347]
- CKQ84_00520: [protein-PII] uridylyltransferase [K00990; EC 2.7.7.59]
- CKQ84_02105: nitrogen regulatory protein P-II [K04751]
- CKQ84_09610: nitrogen regulation protein NR(II) [K07708; EC 2.7.13.3]
- CKQ84_09605: nitrogen regulation protein NR(I) [K07712]
- CKQ84_01960: glutamine synthetase [K01915; EC 6.3.1.2]
- glnA (CKQ84_09905): glutamine synthetase [K01915; EC 6.3.1.2]
- CKQ84_19580: glutamine synthetase [K01915; EC 6.3.1.2]
- CKQ84_14625: short-chain fatty acid transporter [K02106]
- CKQ84_00285: acetyl-CoA C-acyltransferase [K00626; EC 2.3.1.9]
- CKQ84_16195: histidine kinase [K10125; EC 2.7.13.3]
- CKQ84_16190: DNA-binding response regulator [K10126]
- CKQ84_11570: RNA polymerase factor sigma-54 [K03092]
- CKQ84_05385: methylation site containing protein [K02650]
- cybH (CKQ84_18170): Ni/Fe-hydrogenase, b-type cytochrome subunit [K03620]
- CKQ84_15300: chemotaxis protein CheR [K00575; EC 2.1.1.80]
- CKQ84_20130: chemotaxis protein CheR [K00575; EC 2.1.1.80]
- CKQ84_01345: chemotaxis protein [K03406]
- CKQ84_01905: methyl-accepting chemotaxis protein [K03406]
- CKQ84_02065: methyl-accepting chemotaxis protein [K03406]
- CKQ84_02375: methyl-accepting chemotaxis protein [K03406]
- CKQ84_02585: methyl-accepting chemotaxis protein [K03406]
- CKQ84_02755: methyl-accepting chemotaxis protein [K03406]
- CKQ84_02900: methyl-accepting chemotaxis protein [K03406]
- CKQ84_03045: methyl-accepting chemotaxis protein [K03406]
- CKQ84_03125: chemotaxis protein [K03406]
- CKQ84_03530: chemotaxis protein [K03406]
- CKQ84_03755: methyl-accepting chemotaxis protein [K03406]
- CKQ84_03970: chemotaxis protein [K03406]
- CKQ84_04380: hypothetical protein [K03406]
- CKQ84_06330: chemotaxis protein [K03406]
- CKQ84_06485: chemotaxis protein [K03406]
- CKQ84_06915: methyl-accepting chemotaxis protein [K03406]
- CKQ84_09645: chemotaxis protein [K03406]
- CKQ84_09685: methyl-accepting chemotaxis protein [K03406]
- CKQ84_11125: methyl-accepting chemotaxis protein [K03406]
- CKQ84_12620: methyl-accepting chemotaxis protein [K03406]
- CKQ84_14700: methyl-accepting chemotaxis protein [K03406]
- CKQ84_15150: methyl-accepting chemotaxis protein [K03406]
- CKQ84_16645: methyl-accepting chemotaxis protein [K03406]
- CKQ84_16675: methyl-accepting chemotaxis protein [K03406]
- CKQ84_18105: chemotaxis protein [K03406]
- CKQ84_20135: chemotaxis protein [K03406]
- CKQ84_20165: chemotaxis protein [K03406]
- CKQ84_20620: methyl-accepting chemotaxis protein [K03406]
- CKQ84_21680: chemotaxis protein [K03406]
- CKQ84_22555: chemotaxis protein [K03406]
- CKQ84_01380: chemotaxis protein [K03776]
- CKQ84_04625: chemotaxis protein [K03776]
- CKQ84_14585: chemotaxis protein [K03776]
- CKQ84_15530: chemotaxis protein CheW [K03408]
- CKQ84_15535: chemotaxis protein CheW [K03408]
- CKQ84_20140: chemotaxis protein CheW [K03408]
- CKQ84_15510: chemotaxis protein CheA [K03407; EC 2.7.13.3]
- CKQ84_20145: chemotaxis protein CheA [K03407; EC 2.7.13.3]
- CKQ84_04795: two-component system response regulator [K03413]
- CKQ84_15500: chemotaxis protein CheY [K03413]
- CKQ84_20150: response regulator [K03413]
- CKQ84_15515: chemotaxis response regulator protein-glutamate methylesterase [K03412; EC 3.1.1.61, 3.5.1.44]
- CKQ84_20120: chemotaxis response regulator protein-glutamate methylesterase [K03412; EC 3.1.1.61, 3.5.1.44]
- CKQ84_13875: chemotaxis protein CheV [K03415]
- CKQ84_15295: chemotaxis protein CheV [K03415]
- CKQ84_16325: chemotaxis protein CheV [K03415]
- CKQ84_17365: chemotaxis protein CheW [K03415]
- CKQ84_02835: ABC transporter substrate-binding protein [K11688]
- CKQ84_16210: C4-dicarboxylate ABC transporter [K11688]
- CKQ84_16205: C4-dicarboxylate ABC transporter permease [K11689]
- CKQ84_16200: C4-dicarboxylate ABC transporter permease [K11690]
- CKQ84_04360: sensor histidine kinase [K13040; EC 2.7.13.3]
- CKQ84_10685: sensor histidine kinase [K13040; EC 2.7.13.3]
- CKQ84_04355: DNA-binding response regulator [K13041]
- CKQ84_10680: DNA-binding response regulator [K13041]
- CKQ84_04375: tetrathionate reductase subunit TtrA [K08357]
- CKQ84_04365: tetrathionate reductase subunit B [K08358]
- CKQ84_04370: polysulfide reductase [K08359]
- CKQ84_15390: sigma-54-dependent Fis family transcriptional regulator [K10941]
- CKQ84_15395: PAS domain-containing sensor histidine kinase [K10942; EC 2.7.13.3]
- CKQ84_15400: sigma-54-dependent Fis family transcriptional regulator [K10943]
- CKQ84_04430: cAMP-activated global transcriptional regulator CRP [K10914]
- CKQ84_14855: glutaminase [K01425; EC 3.5.1.2]
- CKQ84_10600: histidine kinase [K15011; EC 2.7.13.3]
- CKQ84_10605: two-component system response regulator [K15012]
- petA (CKQ84_04510): ubiquinol-cytochrome c reductase iron-sulfur subunit [K00411; EC 7.1.1.8]
- CKQ84_04505: cytochrome b [K00412]
- CKQ84_04500: cytochrome c1 [K00413]
- ccoN (CKQ84_19755): cytochrome-c oxidase, cbb3-type subunit I [K00404; EC 7.1.1.9]
- ccoO (CKQ84_19750): cytochrome-c oxidase, cbb3-type subunit II [K00405]
- CKQ84_19745: CcoQ/FixQ family Cbb3-type cytochrome c oxidase assembly chaperone [K00407]
- ccoP (CKQ84_19740): cytochrome-c oxidase, cbb3-type subunit III [K00406]
- CKQ84_02870: cytochrome ubiquinol oxidase subunit I [K00425; EC 7.1.1.7]
- CKQ84_15135: cytochrome d terminal oxidase subunit 1 [K00425; EC 7.1.1.7]
- CKQ84_18650: cytochrome d terminal oxidase subunit 1 [K00425; EC 7.1.1.7]
- cydB (CKQ84_02875): cytochrome d ubiquinol oxidase subunit II [K00426; EC 7.1.1.7]
- cydB (CKQ84_15140): cytochrome d ubiquinol oxidase subunit II [K00426; EC 7.1.1.7]
- cydB (CKQ84_18655): cytochrome d ubiquinol oxidase subunit II [K00426; EC 7.1.1.7]
- CKQ84_15145: cytochrome bd-I oxidase subunit CydX [K00424; EC 7.1.1.7]
- CKQ84_18660: cytochrome bd-I oxidase subunit CydX [K00424; EC 7.1.1.7]
- CKQ84_10960: transporter [K12340]
- CKQ84_12040: outer membrane channel protein TolC [K12340]
- CKQ84_15575: sugar transporter [K01991]
- CKQ84_17990: protein-tyrosine-phosphatase [K25307; EC 3.1.3.48]
- CKQ84_20155: fused response regulator/phosphatase [K20977]
- CKQ84_20160: anti-sigma factor antagonist [K20978]
- flgM (CKQ84_15285): flagellar biosynthesis anti-sigma factor FlgM [K02398]
